One subsystem of Clostridium_tyrobutyricum_UC7086_SEED_model (marcelo-nd/bacarena_DF), a genome-scale metabolic model of Clostridium tyrobutyricum UC7086: 4 reactions and 1 gene.
The model file names no subsystems; reactions are grouped by the subsystem or pathway that their identifiers have in BiGG, VMH, KEGG or MetaCyc, so a group may be only a fragment of its pathway.

1. sinapoyl aldehyde:NAD oxidoreductase, EC 1.2.1.68
   H2O + NAD + Sinapaldehyde ⇌ NADH + 2 H+ + Sinapate  (cytosol_0)
   Genes: fig|1212547.3.peg.1959

2. sinapoyl aldehyde:NADP oxidoreductase, EC 1.2.1.68
   H2O + NADP + Sinapaldehyde ⇌ NADPH + 2 H+ + Sinapate  (cytosol_0)
   Genes: fig|1212547.3.peg.1959

3. Coniferyl aldehyde:NAD oxidoreductase, EC 1.2.1.68
   H2O + NAD + Ferulaldehyde ⇌ NADH + 2 H+ + Ferulate  (cytosol_0)
   Genes: fig|1212547.3.peg.1959

4. Coniferyl aldehyde:NADP oxidoreductase, EC 1.2.1.68
   H2O + NADP + Ferulaldehyde ⇌ NADPH + 2 H+ + Ferulate  (cytosol_0)
   Genes: fig|1212547.3.peg.1959

Subsystem: Phenylpropanoid biosynthesis